Nicotinate and nicotinamide metabolism in an organism or community that the file does not name
Subsystem of Automatically generated from KEGG database (eljungqvist/eciGEL), a genome-scale metabolic model of an organism or community that the file does not name. It holds 18 reactions and 16 genes.

1. NAD+ phosphohydrolase, EC 3.6.1.9, 3.6.1.22
   H2O + NAD+ -> AMP + 2 H+ + Nicotinamide D-ribonucleotide  (cytosol)
   Genes: IB49_10460
   Rhea 11803; KEGG R00103
   Note: Included by getKEGGModelForOrganism (using HMMs)

2. ATP:nicotinamide-nucleotide adenylyltransferase, EC 2.7.7.1, 2.7.7.18
   ATP + H+ + Nicotinamide D-ribonucleotide <-> NAD+ + Diphosphate  (cytosol)
   Genes: IB49_04475
   Rhea 21363; KEGG R00137
   Note: Included by getKEGGModelForOrganism (using HMMs)

3. nicotinamide-D-ribonucleotide amidohydrolase, EC 3.5.1.42
   H2O + Nicotinamide D-ribonucleotide -> Ammonia + H+ + Nicotinate D-ribonucleotide  (cytosol)
   Genes: IB49_16705
   Rhea 12403; KEGG R02322
   Note: Included by getKEGGModelForOrganism (using HMMs)

4. ATP:nicotinamide-nucleotide adenylyltransferase, EC 2.7.7.1, 2.7.7.18
   ATP + H+ + Nicotinate D-ribonucleotide <-> Diphosphate + Deamino-NAD+  (cytosol)
   Genes: IB49_04475
   Rhea 22863; KEGG R03005
   Note: Included by getKEGGModelForOrganism (using HMMs)

5. deamido-NAD+:ammonia ligase (AMP-forming), EC 6.3.1.5, 6.3.5.1
   ATP + Ammonia + Deamino-NAD+ -> NAD+ + Diphosphate + AMP  (cytosol)
   Genes: IB49_04840
   Rhea 21191; KEGG R00189
   Note: Included by getKEGGModelForOrganism (using HMMs)

6. Deamino-NAD+ nucleotidohydrolase, EC 3.6.1.9, 3.6.1.22
   H2O + Deamino-NAD+ -> AMP + 2 H+ + Nicotinate D-ribonucleotide  (cytosol)
   Genes: IB49_10460
   KEGG R03004
   Note: Included by getKEGGModelForOrganism (using HMMs)

7. nicotinate D-ribonucleotide phosphohydrolase, EC 3.1.3.5, 3.1.3.-
   H2O + Nicotinate D-ribonucleotide -> Orthophosphate + Nicotinate D-ribonucleoside  (cytosol)
   Genes: IB49_08200
   Rhea 30938; KEGG R03346
   Note: Included by getKEGGModelForOrganism (using HMMs)

8. Nicotinate D-ribonucleoside:orthophosphate ribosyltransferase, EC 2.4.2.1
   Orthophosphate + Nicotinate D-ribonucleoside <-> H+ + Nicotinate + alpha-D-Ribose 1-phosphate  (cytosol)
   Genes: IB49_03365 or IB49_18245
   KEGG R02295
   Note: Included by getKEGGModelForOrganism (using HMMs)

9. nicotinate:NADP+ 6-oxidoreductase (hydroxylating), EC 1.17.1.5
   H2O + NADP+ + Nicotinate <-> NADPH + H+ + 6-Hydroxynicotinate  (cytosol)
   Genes: IB49_12410
   Rhea 12239; KEGG R01720
   Note: Included by getKEGGModelForOrganism (using HMMs)

10. 5-phospho-alpha-D-ribose 1-diphosphate:nicotinate ligase (ADP, diphosphate-forming), EC 6.3.4.21
   H2O + ATP + 5-Phospho-alpha-D-ribose 1-diphosphate + Nicotinate -> ADP + Orthophosphate + Diphosphate + Nicotinate D-ribonucleotide  (cytosol)
   Genes: IB49_01105
   Rhea 36166; KEGG R01724
   Note: Included by getKEGGModelForOrganism (using HMMs)

11. Nicotinate-nucleotide:pyrophosphate phosphoribosyltransferase (carboxylating), EC 2.4.2.19
   CO2 + Diphosphate + Nicotinate D-ribonucleotide <-> 2 H+ + 5-Phospho-alpha-D-ribose 1-diphosphate + Quinolinate  (cytosol)
   Genes: IB49_04860
   Rhea 12736; KEGG R03348
   Note: Included by getKEGGModelForOrganism (using HMMs)

12. nicotinamide ribonucleotide phosphohydrolase, EC 3.1.3.5, 3.1.3.-
   H2O + Nicotinamide D-ribonucleotide <-> Orthophosphate + Nicotinamide-beta-riboside  (cytosol)
   Genes: IB49_08200
   Rhea 30818; KEGG R02323
   Note: Included by getKEGGModelForOrganism (using HMMs)

13. N-Ribosylnicotinamide:orthophosphate ribosyltransferase, EC 2.4.2.1
   Orthophosphate + Nicotinamide-beta-riboside -> H+ + Nicotinamide + alpha-D-Ribose 1-phosphate  (cytosol)
   Genes: IB49_03365 or IB49_18245
   KEGG R02294
   Note: Included by getKEGGModelForOrganism (using HMMs)

14. NADPH:NAD+ oxidoreductase, EC 1.6.1.1, 1.6.1.2, 1.6.1.3
   NAD+ + NADPH -> NADH + NADP+  (cytosol)
   Genes: IB49_09795
   Rhea 11695; KEGG R00112
   Note: Included by getKEGGModelForOrganism (using HMMs)

15. L-aspartate:oxygen oxidoreductase, EC 1.4.3.16
   Oxygen + L-Aspartate -> Hydrogen peroxide + H+ + Iminoaspartate  (cytosol)
   Genes: IB49_04865
   Rhea 25879; KEGG R00481
   Note: Included by getKEGGModelForOrganism (using HMMs)

16. glycerone phosphate:iminosuccinate alkyltransferase (cyclizing), EC 2.5.1.72
   Glycerone phosphate + Iminoaspartate -> 2 H2O + Orthophosphate + Quinolinate  (cytosol)
   Genes: IB49_04855
   Rhea 25891; KEGG R04292
   Note: Included by getKEGGModelForOrganism (using HMMs)

17. (S)-2-hydroxymethylglutarate:NAD+ oxidoreductase, EC 1.1.1.291
   NADH + H+ + 2-Formylglutarate <-> NAD+ + (S)-2-(Hydroxymethyl)glutarate  (cytosol)
   Genes: IB49_17995
   Rhea 15508; KEGG R07985
   Note: Included by getKEGGModelForOrganism (using HMMs)

18. ATP:NAD+ 2´-phosphotransferase
   ATP + NAD+ -> NADP+ + ADP + H+  (cytosol)
   Genes: IB49_05820 or IB49_14470

Genes: IB49_10460, IB49_09795, IB49_04475, IB49_04840, IB49_04865, IB49_12410, IB49_01105, IB49_03365, IB49_18245, IB49_16705, IB49_08200, IB49_04860, IB49_04855, IB49_17995, IB49_05820, IB49_14470